The Consensus Genome-Scale Metabolic Model of Yeast (hongzhonglu/digital_cell_course): genome-scale metabolic model of Saccharomyces cerevisiae S288C
File BY4741_Stressed_1784042160_C50_BY44.xml in the GitHub repository hongzhonglu/digital_cell_course.

The model has 3833 reactions, 2672 metabolites and 1002 genes. Metabolites by compartment: cytoplasm 834, mitochondrion 319, extracellular 279, endoplasmic reticulum membrane 240, mitochondrial membrane 145, endoplasmic reticulum 131, lipid particle 125, cell envelope 120, peroxisome 120, vacuolar membrane 86, nucleus 80, Golgi membrane 79, Golgi 61, vacuole 53.

Subsystems (reactions, genes):
- Glycerophospholipid metabolism: 466, 31
- Glycerolipid metabolism: 361, 29
- Exchange reaction: 273, 0
- Transport [c, e]: 245, 115
- SLIME reaction: 188, 0
- Inositol phosphate metabolism: 185, 19
- Sphingoglycolipid metabolism: 170, 6
- Transport [c, m]: 120, 32
- Sphingolipid metabolism: 88, 21
- Purine metabolism: 83, 48
- Transport [erm, lp]: 78, 0
- Transport [c, erm]: 72, 3
- Pyrimidine metabolism: 60, 32
- Transport [ce, erm]: 60, 2
- Transport [c, v]: 55, 21
- Transport [c, n]: 49, 0
- Fatty acid degradation: 46, 4
- Steroid biosynthesis: 43, 20
- Biosynthesis of unsaturated fatty acids: 43, 9
- Transport [er, g]: 41, 1
- Transport [erm, gm]: 41, 3
- Fatty acid biosynthesis: 40, 13
- Transport [erm, vm]: 40, 0
- Transport [c, lp]: 34, 0
- Glycine, serine and threonine metabolism: 33, 23
- Transport [c, ce]: 33, 7
- tRNA metabolism: 32, 33
- Glycolysis / gluconeogenesis: 31, 42
- Arginine and proline metabolism: 30, 18
- Transport [c, p]: 30, 2
- Transport [c, er]: 30, 6
- Transport [erm, mm]: 30, 0
- Cysteine and methionine metabolism: 25, 27
- Fatty acid ester pathway: 25, 25
- Valine, leucine and isoleucine metabolism: 23, 12
- N-glycan biosynthesis: 23, 30
- Phenylalanine, tyrosine and tryptophan biosynthesis: 21, 14
- Nicotinate and nicotinamide metabolism: 21, 20
- Pyruvate metabolism: 20, 25
- Alanine, aspartate and glutamate metabolism: 19, 21
- Citrate cycle (TCA cycle): 19, 25
- Glutathione metabolism: 19, 28
- Tryptophan metabolism: 18, 14
- Complex alcohol metabolism: 18, 15
- Transport [c, g]: 17, 5
- Alternate carbon metabolism: 16, 10
- Thiamine metabolism: 16, 10
- Porphyrin and chlorophyll metabolism: 15, 24
- Pentose phosphate pathway: 15, 20
- Terpenoid backbone biosynthesis: 15, 11
- Transport [c, vm]: 14, 1
- Transport [c, mm]: 14, 0
- Starch and sucrose metabolism: 13, 26
- Riboflavin metabolism: 13, 13
- Folate biosynthesis: 13, 10
- Oxidative phosphorylation: 13, 56
- Histidine metabolism: 12, 9
- Sulfur metabolism: 12, 11
- One carbon pool by folate: 12, 10
- Dipeptidases: 12, 3
- Ubiquinone and other terpenoid-quinone biosynthesis: 11, 10
- Arginine biosynthesis: 11, 9
- Pantothenate and coa biosynthesis: 10, 10
- Fructose and mannose metabolism: 10, 10
- Tyrosine metabolism: 10, 7
- Glyoxylate and dicarboxylate metabolism: 9, 5
- Amino sugar and nucleotide sugar metabolism: 9, 11
- Growth: 9, 0
- Lysine metabolism: 8, 13
- Glycosylphosphatidylinositol (gpi)-anchor biosynthesis: 8, 10
- Transport [erm, n]: 8, 0
- Transport [vm, gm]: 8, 0
- Transport [vm, ce]: 8, 0
- Vitamin b6 metabolism: 7, 3
- Phenylalanine metabolism: 7, 11
- Pentose and glucuronate interconversions: 7, 3
- Butanoate metabolism: 6, 5
- Arachidonic acid metabolism: 6, 1
- Galactose metabolism: 6, 3
- Nitrogen metabolism: 6, 2
- Transport [c, gm]: 6, 0
- Transport [m, mm]: 6, 3
- Methylglyoxal metabolism: 6, 6
- Lipoic acid metabolism: 6, 3
- C5-branched dibasic acid metabolism: 5, 4
- Transport [erm, er]: 5, 1
- Transport [p, m]: 5, 0
- Phosphatidylinositol signaling system: 4, 1
- Beta-alanine metabolism: 4, 3
- Cellular response to anaerobic conditions: 3, 2
- Biotin metabolism: 2, 1
- Superoxide metabolism: 2, 2
- Other: 2, 2
- Ascorbate and aldarate metabolism: 2, 1
- Taurine and hypotaurine metabolism: 2, 0
- Carnitine metabolism: 1, 2
- Transport [e, ce]: 1, 2
- Propanoate metabolism: 1, 0
- Transport [m, v]: 1, 2
- DNA repair: 1, 1
- Insect hormone biosynthesis: 1, 1

Biomass reaction biomass pseudoreaction: 55.3 ATP + 55.3 H2O + lipid + protein + carbohydrate + RNA + DNA + cofactor + ion => 55.3 ADP + biomass + 55.3 H+ + 55.3 phosphate